Nitrotoluene degradation - Clostridium beijerinckii NCIMB 14988
KEGG pathway cbei00633
Organism: Clostridium beijerinckii NCIMB 14988 (Prokaryotes > Bacteria > Clostridia > Clostridium)
Derived from the reference map by orthology, which does not show that the pathway is active here.
Class: Metabolism > Xenobiotics biodegradation and metabolism

Reactions:
* 2,4-Diamino-6-nitrotoluene <=> 2,4-Diamino-6-hydroxylaminotoluene (R08034, EC 1.12.99.6, 1.2.7.4). Catalysed by anaerobic carbon-monoxide dehydrogenase catalytic subunit: LF65_03401, LF65_05731; hydrogenase large subunit: LF65_03398; hydrogenase small subunit: LF65_03399.
